One subsystem of PS_utrecht_gapfilled_RCH2-sucrose (NJPBioInfoProjects/bf768_final_project_psimiae_database), a genome-scale metabolic model of an organism or community that the file does not name: 3 reactions.
The model file names no subsystems; reactions are grouped by the subsystem or pathway that their identifiers have in BiGG, VMH, KEGG or MetaCyc, so a group may be only a fragment of its pathway.

reaction | equation | compartment | EC | gene rule | PMID
L-Glutamate:L-cysteine gamma-ligase (ADP-forming) | ATP + L-Glutamate + L-Cysteine → H+ + gamma-Glutamylcysteine + Phosphate + ADP | cytosol | 6.3.2.2 | - | -
gamma-L-Glutamyl-L-cysteine:glycine ligase (ADP-forming) | gamma-Glutamylcysteine + ATP + Glycine → GSH + H+ + ADP + Phosphate | cytosol | 6.3.2.3 | - | -
Isocitrate:NADP+ oxidoreductase (decarboxylating) | NADP + Isocitrate → CO2 + 2-Oxoglutarate + NADPH | cytosol | 1.1.1.42 | - | -

Subsystem: Glutathione metabolism